One subsystem of 1496.3137.PATRIC.KEGGprot.bhi (csbl/cdifficile_diet_interactions), a genome-scale metabolic model of an organism or community that the file does not name: 23 reactions and 47 genes.
The model file names no subsystems; reactions are grouped by the subsystem or pathway that their identifiers have in BiGG, VMH, KEGG or MetaCyc, so a group may be only a fragment of its pathway.
The model names genes by KEGG entries, such as cdf:CD630_13390. These are probably homologs, not this organism's own genes.

1. L-erythro-4-Hydroxyglutamate:2-oxoglutarate aminotransferase, EC 2.6.1.1, 2.6.1.23
   (2S,4R)-2-amino-4-hydroxypentanedioate + 2-Oxoglutarate <=> (2R)-2-hydroxy-4-oxopentanedioate + L-Glutamate  (cytosol)
   Genes: cdf:CD630_13390 or pdc:CDIF630_03092 or cdf:CD630_01070

2. Amino-Acid N-Acetyltransferase, EC 2.3.1.1
   Acetyl-CoA + L-Glutamate => N-Acetyl-L-glutamate + CoA + H+  (cytosol)
   Genes: csr:Cspa_c42080 or dsy:DSY1415 or cdf:CD630_20330 or mfz:AOB57_009545

3. 2-N-acetyl-L-ornithine:L-glutamate N-acetyltransferase, EC 2.3.1.35
   N-Acetylornithine + L-Glutamate <=> Ornithine + N-Acetyl-L-glutamate  (cytosol)
   Genes: cdf:CD630_20330

4. Carbamoyl-phosphate:L-ornithine carbamoyltransferase, EC 2.1.3.3
   Ornithine + Carbamoylphosphate => Phosphate + H+ + Citrulline  (cytosol)
   Genes: csci:HDCHBGLK_00892 or cdf:CD630_20300

5. N-acetyl-L-citrulline amidohydrolase, EC 3.5.1.16
   N-Acetyl-L-citrulline + H2O <=> Acetate + Citrulline  (cytosol)
   Genes: cdf:CD630_03030

6. 2-N-acetyl-L-ornithine amidohydrolase, EC 3.5.1.14, 3.5.1.16
   H2O + N-Acetylornithine <=> Acetate + Ornithine  (cytosol)
   Genes: cdf:CD630_03030

7. Ornithine Decarboxylase, EC 4.1.1.17
   Ornithine + H+ => CO2 + Putrescine  (cytosol)
   Genes: nsh:GXM_10276

8. Acetyl-Coa:Putrescine N-Acetyltransferase, EC 2.3.1.57
   Acetyl-CoA + Putrescine => N-Acetylputrescine + CoA + H+  (cytosol)
   Genes: fno:Fnod_1206 or cbe:Cbei_0012 or erd:G7062_03840 or cst:CLOST_2563 or bmyc:DJ92_5606 or cdf:CD630_12120

9. L-Ornithine Ammonia-Lyase (Cyclizing; L-Proline-Forming), EC 4.3.1.12
   Ornithine => L-Proline + NH3  (cytosol)
   Genes: cdf:CD630_05440

10. 1-pyrroline-5-carboxylate reductase, EC 1.5.1.2
   L-Proline + NADP <=> 1-Pyrroline-5-carboxylate + NADPH + 2 H+  (cytosol)
   Genes: cdf:CD630_32810 or fpla:A4U99_07255 or cdc:CD196_1368 or tphg:FUT81_06700

11. 1-pyrroline-5-carboxylate reductase, EC 1.5.1.2
   NAD + L-Proline <=> NADH + 2 H+ + 1-Pyrroline-5-carboxylate  (cytosol)
   Genes: cdf:CD630_32810 or fpla:A4U99_07255 or cdc:CD196_1368 or tphg:FUT81_06700

12. Proline Racemase, EC 5.1.1.4
   L-Proline => D-Proline  (cytosol)
   Genes: apra:G3A50_21160 or cdf:CD630_32370

13. 5-Aminopentanoate:lipoate oxidoreductase (cyclizing), EC 1.21.4.1
   (R)-Lipoic acid + 5-Aminopentanoate <=> D-Proline + Dihydrolipoate  (cytosol)
   Genes: cdf:CD630_32440 or ccha:ELD05_12230 or toc:Toce_1683 or aft:BBF96_15365 or cdf:CD630_04420 or deu:DBW_0111 or toc:Toce_1679 or cdf:CD630_32410 or btp:D805_1400

14. Agmatinase, EC 3.5.3.11
   Agmatine + H2O => Urea + Putrescine  (cytosol)
   Genes: cdf:CD630_08910

15. rxn05124, EC 1.4.3.-, 1.4.3.M3
   gamma-L-Glutamylputrescine + H2O + O2 => gamma-glutamyl-gamma-butyraldehyde + NH3 + H2O2  (cytosol)
   Genes: btt:HD73_0482 or bcoh:BC6307_06830

16. 4-Guanidinobutanamide amidohydrolase, EC 3.5.1.4
   4-Guanidinobutanamide + H2O => 4-Guanidinobutanoate + NH3  (cytosol)
   Genes: lagg:B0E33_10030 or vei:Veis_0353 or fbt:D770_25305

17. Creatinine amidohydrolase, EC 3.5.2.10
   Creatinine + H2O <=> Creatine  (cytosol)
   Genes: crs:FQB35_12790

18. Atp:L-Arginine Nomega-Phosphotransferase, EC 2.7.3.3
   ATP + L-Arginine <=> Phosphoarginine + ADP + H+  (cytosol)
   Genes: nsa:Nitsa_0767

19. Urea-1-carboxylate amidohydrolase, EC 3.5.1.54
   Allophanate + H2O + 3 H+ => 2 CO2 + 2 NH3  (cytosol)
   Genes: ndp:E2C04_14660 or rle:pRL100433

20. Creatinine iminohydrolase, EC 3.5.4.1, 3.5.4.21
   H2O + H+ + Creatinine <=> N-Methylhydantoin + NH3  (cytosol)
   Genes: loki:Lokiarch_40350 or mhu:Mhun_2973

21. N-Methylimidazolidine-2,4-dione amidohydrolase (ATP-hydrolysing), EC 3.5.2.14
   N-Methylhydantoin + 2 H2O + ATP => N-Carbamoylsarcosine + ADP + Phosphate + 2 H+  (cytosol)
   Genes: erf:FIU90_14340

22. N4-Acetylaminobutanal:NAD+ oxidoreductase, EC 1.2.1.3
   N4-Acetylaminobutanal + H2O + NAD <=> 4-Acetamidobutanoate + NADH + 2 H+  (cytosol)
   Genes: cdc:CD196_2070

23. 4-Aminobutyraldehyde:NAD+ oxidoreductase, EC 1.2.1.3
   4-Aminobutanal + H2O + NADP <=> NADPH + 2 H+ + GABA  (cytosol)
   Genes: cdc:CD196_2070

Subsystem: Arginine and proline metabolism